Cardiolipin Biosynthesis CL(14:1(11Z)/15:1(11Z)/18:1(11Z)/25:1(9Z)) (SMP0009010, PW009868)

Organism: Saccharomyces cerevisiae
Category: Metabolite Pathway / Metabolic

Reactions
1. Hydrogen Ion + Glycerone phosphate + NADPH => NADP + Glycerol 3-phosphate
2. (2E)-Hexadecenoyl-CoA + Glycerol 3-phosphate => Coenzyme A + 1-palmitoylglycerol 3-phosphate; catalysed by Glycerol-3-phosphate O-acyltransferase (GPT2, SCT1)
3. Palmityl-CoA + 1-palmitoylglycerol 3-phosphate => Coenzyme A + PA(14:1(11Z)/15:1(11Z)); catalysed by oleoyl-CoA: lysophosphatidate acyltransferase (LOA1, ALE1, TGL4, SLC1, TGL5)
4. Transport: PA(14:1(11Z)/15:1(11Z)) [Mitochondrial Outer Membrane] => PA(14:1(11Z)/15:1(11Z)) [Inner Membrane]; transporter: Ups1/Mdm35p heterodimer (UPS1, MDM35)
5. Transport: PA(14:1(11Z)/15:1(11Z)) [Endoplasmic Reticulum] => PA(14:1(11Z)/15:1(11Z)) [Mitochondrial Outer Membrane]; transporter: ERMES COMPLEX (MMM1, MDM12, MDM10, MDM34)
6. PA(14:1(11Z)/15:1(11Z)) + Cytidine triphosphate + Hydrogen Ion => CDP-DG(14:1(11Z)/15:1(11Z)) + Pyrophosphate; catalysed by Phosphatidate cytidylyltransferase (CDS1, TAM41); EC 2.7.7.41
7. CDP-DG(14:1(11Z)/15:1(11Z)) + Glycerol 3-phosphate => Cytidine monophosphate + PGP(16:0/16:0) + Hydrogen Ion; catalysed by CDP-diacylglycerol--glycerol-3-phosphate 3-phosphatidyltransferase (PGS1); EC 2.7.8.5
8. Water + PGP(16:0/16:0) => PG(16:0/16:0) + Phosphate; catalysed by Phosphatidylglycerophosphatase GEP4, mitochondrial (GEP4); EC 3.1.3.27
9. PG(16:0/16:0) + CDP-DG(18:1(11Z)/25:1(9Z)) => Cytidine monophosphate + Hydrogen Ion + CL(14:1(11Z)/15:1(11Z)/18:1(11Z)/25:1(9Z)); catalysed by Cardiolipin synthase (CMP-forming) (CRD1); EC 2.7.8.41
10. CL(14:1(11Z)/15:1(11Z)/18:1(11Z)/25:1(9Z)) => CL(14:1(11Z)/15:1(11Z)/18:1(11Z)/25:1(9Z)) (the change is not specified)
11. CL(14:1(11Z)/15:1(11Z)/18:1(11Z)/25:1(9Z)) => 1-MLCL(0:0/16:0/16:0/16:0); catalysed by lipase Cldp1 (CENPK1137D_3078)
12. 1-MLCL(0:0/16:0/16:0/16:0) => 2-MLCL(16:0/16:0/16:0/0:0)
13. 2-MLCL(16:0/16:0/16:0/0:0) => 2-MLCL(16:0/16:0/16:0/0:0) (the change is not specified)
14. 2-MLCL(16:0/16:0/16:0/0:0) => CL(14:1(11Z)/15:1(11Z)/18:1(11Z)/25:1(9Z)); catalysed by transacylase Taz1p (CENPK1137D_1833)

Proteins
Glycerol-3-phosphate O-acyltransferase 2 (GPT2, P36148); Glycerol-3-phosphate O-acyltransferase 1 (SCT1, P32784); acyl-CoA:lyso-phospholipid acyltransferase (ALE1, Q08548); Probable 1-acyl-sn-glycerol-3-phosphate acyltransferase (SLC1, P33333); Lipase 4 (TGL4, P36165); Lysophosphatidic acid:oleoyl-CoA acyltransferase 1 (LOA1, Q06508); Lipase 5 (TGL5, Q12043); CDP-diacylglycerol--glycerol-3-phosphate 3-phosphatidyltransferase (PGS1, P25578); Phosphatidate cytidylyltransferase, mitochondrial (TAM41, P53230); Phosphatidylglycerophosphatase GEP4, mitochondrial (GEP4, P38812); Protein UPS1, mitochondrial (UPS1, Q05776); Mitochondrial distribution and morphology protein 34 (MDM34, P53083); Phosphatidate cytidylyltransferase (CDS1, P38221); Mitochondrial distribution and morphology protein 35 (MDM35, O60200); Maintenance of mitochondrial morphology protein 1 (MMM1, P41800); Mitochondrial distribution and morphology protein 10 (MDM10, P18409); Mitochondrial distribution and morphology protein 12 (MDM12, Q92328); Cardiolipin synthase (CMP-forming) (CRD1, Q07560); lipase Cldp1 (CENPK1137D_3078, N1P9W4); transacylase Taz1p (CENPK1137D_1833, N1NWI7)

Metabolites
(2E)-Hexadecenoyl-CoA; 1-MLCL(0:0/16:0/16:0/16:0); 1-palmitoylglycerol 3-phosphate; 2-MLCL(16:0/16:0/16:0/0:0); CDP-DG(14:1(11Z)/15:1(11Z)); CDP-DG(18:1(11Z)/25:1(9Z)); CL(14:1(11Z)/15:1(11Z)/18:1(11Z)/25:1(9Z)); Coenzyme A; Cytidine monophosphate; Cytidine triphosphate; Glycerol 3-phosphate; Glycerone phosphate; Hydrogen Ion; NADP; NADPH; PA(14:1(11Z)/15:1(11Z)); PG(16:0/16:0); PGP(16:0/16:0); Palmityl-CoA; Phosphate; Pyrophosphate; Water

Description
The biosynthesis of cardiolipin (CL) begins in the endoplasmic reticulum. Glycerone phosphate interacts with an NADPH resulting in the release of NADP and glycerol 3-phosphate. Glycerol 3-phosphate reacts with glycerol-3-phosphate O-acyltransferase resulting in the release of 1-acyl-sn-glycerol 3-phosphate (lysophosphatidic acid or LysoPA). The resulting compound reacts with an acyl-CoA via lysophosphatidate acyltransferase, resulting in the release of a phosphatidic acid (PA or 1,2-diacyl-sn-glycerol 3-phosphate). Phosphatidic acid is transported to the mitochondrial outer membrane. Once in, it gets transported into the mitochondrial inner membrane. The phosphatidic acid reacts with cytidine triphosphate through a phosphatidate cytidyltransferase resulting in the release of a CDP-diacylglycerol (CDP-DG). The resulting compound reacts with a glycerol 3-phosphate through a CDP-diacylglycerol-glycerol-3-phosphate 3-phosphatidyltransferase resulting in the release of cytidine monophosphate and phosphatidylglycerophosphate (PGP). PGP reacts with phosphatidylglycerophosphatase GEP4 resulting in the release of phosphatidylglycerol (PG). PG reacts with a CDP-DG through a cardiolipin synthase resulting in the release of CL and cytidine monophosphate. Cardiolipin remodelling begins with the removal of an acyl chain to form 1-monolysocardiolipin (1-MLCL) via the lipase Cld1p. This is followed by the enzyme Taz1p transferring an acyl chain from a phospholipid (e.g. phosphatidylcholine) to reform cardiolipin.

References
PMID 8196651, PMID 7961476, PMID 15210723, PMID 7476212, PMID 8789261, PMID 9169874, PMID 11544256, PMID 8196765, PMID 24374639, PMID 7608137, PMID 1332308, PMID 8972579, PMID 8203164